One subsystem of GCA_001314995.1 (dienerlab/2026_strain_course), a genome-scale metabolic model of an organism or community that the file does not name: 17 reactions and 11 genes.

1. Adenosine:phosphate alpha-D-ribosyltransferase, EC 2.4.2.1
   Phosphate + Adenosine <-> Adenine + Ribose 1-phosphate  (cytosol)
   Genes: CP012938_1_2407 or CP012938_1_4565

2. Deoxyadenosine:orthophosphate ribosyltransferase, EC 2.4.2.1
   Phosphate + Deoxyadenosine <-> Adenine + deoxyribose-1-phosphate  (cytosol)
   Genes: CP012938_1_2407 or CP012938_1_4565

3. Deoxyguanosine:orthophosphate ribosyltransferase, EC 2.4.2.1
   Phosphate + Deoxyguanosine <-> Guanine + deoxyribose-1-phosphate  (cytosol)
   Genes: CP012938_1_2407 or CP012938_1_4565

4. guanosine:phosphate alpha-D-ribosyltransferase, EC 2.4.2.1
   Phosphate + Guanosine <-> Ribose 1-phosphate + Guanine  (cytosol)
   Genes: CP012938_1_2407 or CP012938_1_4565

5. inosine:phosphate alpha-D-ribosyltransferase, EC 2.4.2.1
   Phosphate + Inosine <-> Ribose 1-phosphate + HYXN  (cytosol)
   Genes: CP012938_1_2407 or CP012938_1_4565

6. Deoxyinosine:orthophosphate ribosyltransferase, EC 2.4.2.1
   Phosphate + Deoxyinosine <-> HYXN + deoxyribose-1-phosphate  (cytosol)
   Genes: CP012938_1_2407 or CP012938_1_4565

7. deoxyuridine:orthophosphate 2-deoxy-D-ribosyltransferase, EC 2.4.2.1
   Phosphate + Deoxyuridine <-> Uracil + deoxyribose-1-phosphate  (cytosol)
   Genes: CP012938_1_2407 or CP012938_1_4565

8. purine-nucleoside:phosphate ribosyltransferase, EC 2.4.2.1
   Phosphate + Nebularine <-> Ribose 1-phosphate + Purine  (cytosol)
   Genes: CP012938_1_2407 or CP012938_1_4565

9. 1,2-Ethanediol:NAD+ oxidoreductase, EC 1.1.1.77
   NAD + 1,2-Ethanediol <-> H+ + NADH + Glycolaldehyde  (cytosol)
   Genes: CP012938_1_3824

10. Propane-1,2-diol:NAD+ oxidoreductase, EC 1.1.1.77
   NAD + 1,2-Propanediol <-> H+ + NADH + L-Lactaldehyde  (cytosol)
   Genes: CP012938_1_3824

11. L-Fuculose-1-phosphate lactaldehyde-lyase, EC 4.1.2.17
   L-Fuculose1-phosphate <-> Glycerone-phosphate + L-Lactaldehyde  (cytosol)
   Genes: CP012938_1_1262 or CP012938_1_1265 or CP012938_1_3650

12. (S)-Propane-1,2-diol:NAD+ oxidoreductase, EC 1.1.1.77
   NAD + (2S)-propane-1,2-diol <-> H+ + NADH + L-Lactaldehyde  (cytosol)
   Genes: CP012938_1_3824

13. N-Ribosylnicotinamide:orthophosphate ribosyltransferase, EC 2.4.2.1
   Phosphate + N-Ribosylnicotinamide -> H+ + Ribose 1-phosphate + Nicotinamide  (cytosol)
   Genes: CP012938_1_2407 or CP012938_1_4565

14. Nicotinate D-ribonucleoside:orthophosphate ribosyltransferase, EC 2.4.2.1
   Phosphate + Nicotinate D-ribonucleoside -> H+ + Ribose 1-phosphate + Niacin  (cytosol)
   Genes: CP012938_1_2407 or CP012938_1_4565

15. Xanthosine:orthophosphate ribosyltransferase, EC 2.4.2.1
   Phosphate + Xanthosine -> Ribose 1-phosphate + XAN  (cytosol)
   Genes: CP012938_1_2407 or CP012938_1_4565

16. (R)-Propane-1,2-diol:NAD+ oxidoreductase, EC 1.1.1.77
   NAD + (R)-1,2-Propanediol <-> H+ + NADH + D-Lactaldehyde  (cytosol)
   Genes: CP012938_1_3824

17. ribose 1,5-bisphosphate isomerase, EC 5.3.1.29
   Ribose 1,5-bisphosphate <-> 2 H+ + D-Ribulose 1,5-bisphosphate  (cytosol)
   Genes: CP012938_1_2345 or CP012938_1_2930 or CP012938_1_3099 or CP012938_1_3992 or CP012938_1_4580

Genes: CP012938_1_2407, CP012938_1_4565, CP012938_1_3824, CP012938_1_1262, CP012938_1_1265, CP012938_1_3650, CP012938_1_2345, CP012938_1_2930, CP012938_1_3099, CP012938_1_3992, CP012938_1_4580

Subsystem: PWY-8440